Beta oxidation of odd-chain fatty acids (mitochondrial) in Homo sapiens
Subsystem of blankName (saracardoso/Metabolic_Models), a genome-scale metabolic model of Homo sapiens. It holds 38 reactions and 12 genes.

1. MAR03170, EC 1.3.8.7, 1.3.8.8, 1.3.8.9, 1.3.99.-
   FAD + heneicosanoyl-CoA → (2E)-heneicosenoyl-CoA + FADH2  (mitochondria)
   Genes: ACADVL or ACADL or ACADM or ACAD9

2. MAR03171, EC 4.2.1.17
   (2E)-heneicosenoyl-CoA + H2O → 3-hydroxyheneicosanoyl-CoA  (mitochondria)
   Genes: HADHA and EHHADH and ECHS1

3. MAR03172, EC 1.1.1.35, 1.1.1.211
   3-hydroxyheneicosanoyl-CoA + NAD+ → 3-oxoheneicosanoyl-CoA + H+ + NADH  (mitochondria)
   Genes: HSD17B10 and HADHA and HADH

4. MAR03173, EC 2.3.1.16, 1.1.1.211
   3-oxoheneicosanoyl-CoA + CoA → acetyl-CoA + nonadecanoyl-CoA  (mitochondria)
   Genes: HADHA and HADHB and ACAA2

5. MAR03174, EC 1.3.8.7, 1.3.8.8, 1.3.8.9, 1.3.99.-
   FAD + nonadecanoyl-CoA → (2E)-nonadecenoyl-CoA + FADH2  (mitochondria)
   Genes: ACADVL or ACADL or ACADM or ACAD9

6. MAR03175, EC 4.2.1.17
   (2E)-nonadecenoyl-CoA + H2O → 3-hydroxynonadecanoyl-CoA  (mitochondria)
   Genes: HADHA and EHHADH and ECHS1

7. MAR03176, EC 1.1.1.35, 1.1.1.211
   3-hydroxynonadecanoyl-CoA + NAD+ → 3-oxononadecanoyl-CoA + H+ + NADH  (mitochondria)
   Genes: HSD17B10 and HADHA and HADH

8. MAR03177, EC 2.3.1.16, 1.1.1.211
   3-oxononadecanoyl-CoA + CoA → acetyl-CoA + heptadecanoyl-CoA  (mitochondria)
   Genes: HADHA and HADHB and ACAA2

9. MAR03178, EC 1.3.8.7, 1.3.8.8, 1.3.8.9, 1.3.99.-
   FAD + heptadecanoyl-CoA → (2E)-heptadecenoyl-CoA + FADH2  (mitochondria)
   Genes: ACADVL or ACADL or ACADM or ACAD9

10. MAR03179, EC 4.2.1.17
   (2E)-heptadecenoyl-CoA + H2O → 3-hydroxyheptadecanoyl-CoA  (mitochondria)
   Genes: HADHA and EHHADH and ECHS1

11. MAR03180, EC 1.1.1.35, 1.1.1.211
   3-hydroxyheptadecanoyl-CoA + NAD+ → 3-oxoheptadecanoyl-CoA + H+ + NADH  (mitochondria)
   Genes: HSD17B10 and HADHA and HADH

12. MAR03181, EC 2.3.1.16, 1.1.1.211
   3-oxoheptadecanoyl-CoA + CoA → acetyl-CoA + pentadecanoyl-CoA  (mitochondria)
   Genes: HADHA and HADHB and ACAA2

13. MAR03182, EC 1.3.8.7, 1.3.8.8, 1.3.8.9, 1.3.99.-
   FAD + pentadecanoyl-CoA → (2E)-pentadecenoyl-CoA + FADH2  (mitochondria)
   Genes: ACADVL or ACADL or ACADM or ACAD9

14. MAR03183, EC 4.2.1.17
   (2E)-pentadecenoyl-CoA + H2O → 3-hydroxypentadecanoyl-CoA  (mitochondria)
   Genes: HADHA and EHHADH and ECHS1

15. MAR03184, EC 1.1.1.35, 1.1.1.211
   3-hydroxypentadecanoyl-CoA + NAD+ → 3-oxopentadecanoyl-CoA + H+ + NADH  (mitochondria)
   Genes: HSD17B10 and HADHA and HADH

16. MAR03185, EC 2.3.1.16, 1.1.1.211
   3-oxopentadecanoyl-CoA + CoA → acetyl-CoA + tridecanoyl-CoA  (mitochondria)
   Genes: HADHA and HADHB and ACAA2

17. MAR03186, EC 1.3.8.7, 1.3.8.8, 1.3.8.9, 1.3.99.-
   FAD + tridecanoyl-CoA → (2E)-tridecenoyl-CoA + FADH2  (mitochondria)
   Genes: ACADVL or ACADL or ACADM or ACAD9

18. MAR03187, EC 4.2.1.17
   (2E)-tridecenoyl-CoA + H2O → 3-hydroxytridecanoyl-CoA  (mitochondria)
   Genes: HADHA and EHHADH and ECHS1

19. MAR03188, EC 1.1.1.35, 1.1.1.211
   3-hydroxytridecanoyl-CoA + NAD+ → 3-oxotridecanoyl-CoA + H+ + NADH  (mitochondria)
   Genes: HSD17B10 and HADHA and HADH

20. MAR03189, EC 2.3.1.16, 1.1.1.211
   3-oxotridecanoyl-CoA + CoA → acetyl-CoA + undecanoyl-CoA  (mitochondria)
   Genes: HADHA and HADHB and ACAA2

21. MAR03190, EC 1.3.8.7, 1.3.99.-
   FAD + undecanoyl-CoA → (2E)-undecenoyl-CoA + FADH2  (mitochondria)
   Genes: ACADM or ACAD9

22. MAR03191, EC 4.2.1.17
   (2E)-undecenoyl-CoA + H2O → 3-hydroxyundecanoyl-CoA  (mitochondria)
   Genes: HADHA and EHHADH and ECHS1

23. MAR03192, EC 1.1.1.35, 1.1.1.211
   3-hydroxyundecanoyl-CoA + NAD+ → 3-oxoundecanoyl-CoA + H+ + NADH  (mitochondria)
   Genes: HSD17B10 and HADHA and HADH

24. MAR03193, EC 2.3.1.16, 1.1.1.211
   3-oxoundecanoyl-CoA + CoA → acetyl-CoA + nonanoyl-CoA  (mitochondria)
   Genes: HADHA and HADHB and ACAA2

25. MAR03194, EC 1.3.8.7, 1.3.99.-
   FAD + nonanoyl-CoA → (2E)-nonenoyl-CoA + FADH2  (mitochondria)
   Genes: ACADM or ACAD9

26. MAR03195, EC 4.2.1.17
   (2E)-nonenoyl-CoA + H2O → 3-hydroxynonanoyl-CoA  (mitochondria)
   Genes: HADHA and EHHADH and ECHS1

27. MAR03196, EC 1.1.1.35, 1.1.1.211
   3-hydroxynonanoyl-CoA + NAD+ → 3-oxononanoyl-CoA + H+ + NADH  (mitochondria)
   Genes: HSD17B10 and HADHA and HADH

28. MAR03197, EC 2.3.1.16, 1.1.1.211
   3-oxononanoyl-CoA + CoA → acetyl-CoA + heptanoyl-CoA  (mitochondria)
   Genes: HADHA and HADHB and ACAA2

29. MAR03198, EC 1.3.8.7, 1.3.99.-
   FAD + heptanoyl-CoA → (2E)-heptenoyl-CoA + FADH2  (mitochondria)
   Genes: ACADM or ACAD9

30. MAR03199, EC 4.2.1.17
   (2E)-heptenoyl-CoA + H2O → 3-hydroxyheptanoyl-CoA  (mitochondria)
   Genes: HADHA and EHHADH and ECHS1

31. MAR03200, EC 1.1.1.35, 1.1.1.211
   3-hydroxyheptanoyl-CoA + NAD+ → 3-oxoheptanoyl-CoA + H+ + NADH  (mitochondria)
   Genes: HSD17B10 and HADHA and HADH

32. MAR03201, EC 2.3.1.16, 1.1.1.211
   3-oxoheptanoyl-CoA + CoA → acetyl-CoA + pentanoyl-CoA  (mitochondria)
   Genes: HADHA and HADHB and ACAA2

33. MAR03202, EC 1.3.8.5
   FAD + pentanoyl-CoA → (2E)-pentenoyl-CoA + FADH2  (mitochondria)
   Genes: ACADSB

34. MAR03203, EC 4.2.1.17
   (2E)-pentenoyl-CoA + H2O → 3-hydroxypentanoyl-CoA  (mitochondria)
   Genes: HADHA and EHHADH and ECHS1

35. MAR03204, EC 1.1.1.35, 1.1.1.211
   3-hydroxypentanoyl-CoA + NAD+ → 3-oxopentanoyl-CoA + H+ + NADH  (mitochondria)
   Genes: HSD17B10 and HADHA and HADH

36. MAR03205, EC 2.3.1.16, 1.1.1.211
   3-oxopentanoyl-CoA + CoA → acetyl-CoA + propanoyl-CoA  (mitochondria)
   Genes: HADHA and HADHB and ACAA2
   KEGG R00927

37. MAR03396
   (10Z)-heptadecenoyl-CoA + 7 CoA + 6 FAD + 7 H2O + 7 NAD+ → 7 acetyl-CoA + 6 FADH2 + 7 H+ + 7 NADH + propanoyl-CoA  (mitochondria) Closed in the default model.

38. MAR03397
   9-heptadecenoyl-CoA + 7 CoA + 6 FAD + 7 H2O + 7 NAD+ → 7 acetyl-CoA + 6 FADH2 + 7 H+ + 7 NADH + propanoyl-CoA  (mitochondria) Closed in the default model.

Genes: ACADVL, ACADL, ACADM, ACAD9, HADHA, EHHADH, ECHS1, HSD17B10, HADH, HADHB, ACAA2, ACADSB